One subsystem of SRR9205972.asm1 (Gibbons-Lab/2021_microbiome_course_data), a genome-scale metabolic model of an organism or community that the file does not name: 16 reactions and 6 genes.
The model file names no subsystems; reactions are grouped by the subsystem or pathway that their identifiers have in BiGG, VMH, KEGG or MetaCyc, so a group may be only a fragment of its pathway.

- ATP + CoA + Tetradecenoate (n-C14:1) -> AMP + Diphosphate + Tetradecenoyl-CoA (n-C14:1CoA) in the cytosol. Fatty acid  CoA ligase  tetradecenoate (EC 6.2.1.3), encoded by k141_32_116 or k141_53_73 or k141_5_41.
- ATP + CoA + Pentanoate -> AMP + Diphosphate + Pentanoyl-CoA in the cytosol. Fatty acid  CoA ligase  pentanoate, encoded by k141_53_73.
- ATP + CoA + Hexanoate (n-C6:0) -> AMP + Hexanoyl-CoA (n-C6:0CoA) + Diphosphate in the cytosol. Fatty acid  CoA ligase  hexanoate, encoded by k141_53_73.
- H+ + Malonyl CoA -> Acetyl-CoA + CO2 in the cytosol. Malonyl-CoA Decarboxylase cytoplasmic (EC 4.1.1.9), encoded by k141_46_104.
- Acetyl-CoA + 8 H+ + 3 Malonyl CoA + 6 NADPH -> 3 CO2 + 4 CoA + 2 H2O + 6 NADP+ + Octanoate (n-C8:0) in the cytosol. Fatty acid synthase  n C80   lumped reaction (EC 2.3.1.85), encoded by k141_65_57.
- 3 H+ + Malonyl CoA + 2 NADPH + Octanoate (n-C8:0) -> CO2 + CoA + Decanoate (n-C10:0) + H2O + 2 NADP+ in the cytosol. Fatty acid synthase  n C100 (EC 2.3.1.85), encoded by k141_65_57.
- Decanoate (n-C10:0) + 3 H+ + Malonyl CoA + 2 NADPH -> CO2 + CoA + Dodecanoate (n-C12:0) + H2O + 2 NADP+ in the cytosol. Fatty acid synthase  n C120 (EC 2.3.1.85), encoded by k141_65_57.
- Dodecanoate (n-C12:0) + 3 H+ + Malonyl CoA + 2 NADPH -> CO2 + CoA + H2O + 2 NADP+ + Tetradecanoate (n-C14:0) in the cytosol. Fatty acid synthase  n C140 (EC 2.3.1.85), encoded by k141_65_57 or k141_6_33.
- ATP + 7 CoA + 6 FAD + 6 H2O + 6 NAD+ + Tetradecanoate (n-C14:0) -> 7 Acetyl-CoA + AMP + 6 FADH2 + 6 H+ + 6 NADH + Diphosphate in the cytosol. Fatty acid oxidation (tetradecanoate), no gene assigned.
- 3 H+ + Malonyl CoA + 2 NADPH + Tetradecanoate (n-C14:0) -> CO2 + CoA + H2O + Hexadecanoate (n-C16:0) + 2 NADP+ in the cytosol. Fatty acid synthase  n C160 (EC 2.3.1.85), encoded by k141_65_57.
- 3 H+ + Hexadecanoate (n-C16:0) + Malonyl CoA + 2 NADPH -> CO2 + CoA + H2O + 2 NADP+ + Octadecanoate (n-C18:0) in the cytosol. Fatty acid synthase  n C180 (EC 2.3.1.85), encoded by k141_65_57.
- ATP + 9 CoA + 8 FAD + 8 H2O + 8 NAD+ + Octadecanoate (n-C18:0) -> 9 Acetyl-CoA + AMP + 8 FADH2 + 8 H+ + 8 NADH + Diphosphate in the cytosol. Fatty acid oxidation (octadecanoate), no gene assigned.
- 4 H+ + Hexadecanoate (n-C16:0) + Malonyl CoA + 3 NADPH + O2 -> CO2 + CoA + 3 H2O + 3 NADP+ + Octadecenoate (n-C18:1) in the cytosol. Fatty acid synthase  n C181, encoded by k141_65_57.
- 4 H+ + Malonyl CoA + 3 NADPH + O2 + Tetradecanoate (n-C14:0) -> CO2 + CoA + 3 H2O + Hexadecenoate (n-C16:1) + 3 NADP+ in the cytosol. Fatty acid synthase  n C161, encoded by k141_65_57.
- ATP + 8 CoA + 6 FAD + 7 H2O + Hexadecenoate (n-C16:1) + 7 NAD+ -> 8 Acetyl-CoA + AMP + 6 FADH2 + 7 H+ + 7 NADH + Diphosphate in the cytosol. FAO11, no gene assigned.
- ATP + CoA + Dodecanoate (n-C12:0) -> AMP + Dodecanoyl-CoA (n-C12:0CoA) + Diphosphate in the cytosol. Long-Chain-Fatty-Acid Coenzyme A Ligase, encoded by k141_32_116 or k141_53_73 or k141_5_41.

Genes: k141_32_116, k141_53_73, k141_5_41, k141_65_57, k141_6_33, k141_46_104

Subsystem: Fatty Acid Metabolism